One subsystem of AGORA2 Vibrio parahaemolyticus AN 5034, a genome-scale metabolic model of Vibrio parahaemolyticus AN 5034, version 2.01: 13 reactions and 15 genes.

reaction | equation | compartment | EC | gene rule | PMID
adenylsuccinate lyase | N6-(1,2-Dicarboxyethyl)-AMP <-> AMP + Fumarate | cytosol | 4.3.2.2 | (WP_005460028.1 or VIPARAN5034_RS04355) or (WP_005460028.1 or VIPARAN5034_RS04355) | -
adenylosuccinate lyase | (S)-2-[5-Amino-1-(5-phospho-D-ribosyl)imidazole-4-carboxamido]succinate <-> 5-Amino-1-(5-Phospho-D-ribosyl)imidazole-4-carboxamide + Fumarate | cytosol | 4.3.2.2 | (WP_005460028.1 or VIPARAN5034_RS04355) or (VIPARAN5034_RS04355 or WP_005460028.1) | -
Phosphoribosylaminoimidazolecarboxamide Formyltransferase | 10-Formyltetrahydrofolate + 5-Amino-1-(5-Phospho-D-ribosyl)imidazole-4-carboxamide <-> 5-Formamido-1-(5-phospho-D-ribosyl)imidazole-4-carboxamide + 5,6,7,8-Tetrahydrofolate | cytosol | 2.1.2.3 | 563773.3.1958_12.peg | -
IMP Cyclohydrolase | Water + IMP <-> 5-Formamido-1-(5-phospho-D-ribosyl)imidazole-4-carboxamide | cytosol | 2.1.2.3, 3.5.4.10 | 563773.3.1958_12.peg | -
Glutamine Phosphoribosyldiphosphate Amidotransferase | L-glutamine + Water + 5-Phospho-alpha-D-ribose 1-diphosphate -> L-glutamate + Diphosphate + 5-Phospho-beta-D-ribosylamine | cytosol | 2.4.2.14 | 563773.3.2659.peg | -
phosphoribosylglycinamide synthetase | ATP + Glycine + 5-Phospho-beta-D-ribosylamine -> ADP + N1-(5-Phospho-D-ribosyl)glycinamide + proton + hydrogenphosphate | cytosol | 6.3.4.13 | 563773.3.1959.peg | -
phosphoribosylglycinamide formyltransferase, irreversible | 10-Formyltetrahydrofolate + N1-(5-Phospho-D-ribosyl)glycinamide -> N2-Formyl-N1-(5-phospho-D-ribosyl)glycinamide + proton + 5,6,7,8-Tetrahydrofolate | cytosol | 2.1.2.2 | 563773.3.657_3.peg | -
Phosphoribosylformylglycinamidine Synthase | ATP + N2-Formyl-N1-(5-phospho-D-ribosyl)glycinamide + L-glutamine + Water -> ADP + 2-(Formamido)-N1-(5-phospho-D-ribosyl)acetamidine + L-glutamate + proton + hydrogenphosphate | cytosol | 6.3.5.3 | 563773.3.199_5_6.peg or 563773.3.199_5_6.peg | -
phosphoribosylaminoimidazole synthase | ATP + 2-(Formamido)-N1-(5-phospho-D-ribosyl)acetamidine -> ADP + 5-amino-1-(5-phospho-D-ribosyl)imidazole + 2 proton + hydrogenphosphate | cytosol | 6.3.3.1 | 563773.3.658_8.peg | -
Phosphoribosylaminoimidazole carboxylase | 5-amino-1-(5-phospho-D-ribosyl)imidazole + ATP + Bicarbonate -> 5-amino-1-(5-phospho-D-ribosyl)imidazole-4-carboxylate + ADP + proton + hydrogenphosphate | cytosol | 4.1.1.21 | 563773.3.285_22.peg or 563773.3.286_15.peg | -
phosphoribosylaminoimidazolesuccinocarboxamide synthase | 5-amino-1-(5-phospho-D-ribosyl)imidazole-4-carboxylate + L-aspartate + ATP -> (S)-2-[5-Amino-1-(5-phospho-D-ribosyl)imidazole-4-carboxamido]succinate + ADP + proton + hydrogenphosphate | cytosol | 6.3.2.6 | 563773.3.2202_10.peg | -
GAR transformylase-T | ATP + Formate + N1-(5-Phospho-D-ribosyl)glycinamide -> ADP + N2-Formyl-N1-(5-phospho-D-ribosyl)glycinamide + proton + hydrogenphosphate | cytosol | 2.1.2.- | WP_005480612.1 or VIPARAN5034_RS11250 | -
Insosine Kinase | ATP + Inosine -> ADP + proton + IMP | cytosol | 2.7.1.73 | VIPARAN5034_RS04375 or VIPARAN5034_RS07180 | -

Subsystem: Purine synthesis